heterolactic fermentation in an organism or community that the file does not name
Subsystem of B_wexlerae (DriesClose/Validation-PaRMMoSaHN), a genome-scale metabolic model of an organism or community that the file does not name. It holds 49 reactions and 21 genes.

1. ATP:D-glucose 6-phosphotransferase (rxn00216_c0), EC 2.7.1.1, 2.7.1.2
   D-Glucose + ATP => H+ + ADP + D-glucose-6-phosphate  (cytosol)
   Genes: KMAKEL_04470

2. D-glucose-6-phosphate aldose-ketose-isomerase (rxn00558_c0), EC 5.3.1.9
   D-glucose-6-phosphate <=> D-fructose-6-phosphate  (cytosol)
   Genes: KMAKEL_10555

3. beta-D-Glucose 6-phosphate ketol-isomerase (rxn02380_c0), EC 5.3.1.9
   beta-D-Glucose 6-phosphate <=> D-fructose-6-phosphate  (cytosol)
   Genes: KMAKEL_10555

4. alpha-D-Glucose 6-phosphate ketol-isomerase (rxn01977_c0), EC 5.3.1.9
   D-glucose-6-phosphate <=> beta-D-Glucose 6-phosphate  (cytosol)
   Genes: KMAKEL_10555

5. 2-phospho-D-glycerate hydro-lyase (phosphoenolpyruvate-forming) (rxn00459_c0), EC 4.2.1.11
   2-Phospho-D-glycerate <=> H2O + Phosphoenolpyruvate  (cytosol)
   Genes: KMAKEL_01770 or KMAKEL_20325

6. ATP:pyruvate 2-O-phosphotransferase (rxn00148_c0), EC 2.7.1.40
   H+ + ADP + Phosphoenolpyruvate => Pyruvate + ATP  (cytosol)
   Genes: KMAKEL_13510

7. (S)-Lactate:NAD+ oxidoreductase (rxn00499_c0), EC 1.1.1.27
   NAD + L-Lactate <=> H+ + Pyruvate + NADH  (cytosol)
   Genes: KMAKEL_20560

8. (R)-Lactate:NAD+ oxidoreductase (rxn00500_c0), EC 1.1.1.28
   NAD + D-Lactate <=> H+ + Pyruvate + NADH  (cytosol)
   Genes: KMAKEL_00295

9. GTP:pyruvate 2-O-phosphotransferase (rxn00304_c0), EC 2.7.1.40
   H+ + Phosphoenolpyruvate + GDP => Pyruvate + GTP  (cytosol)
   Genes: KMAKEL_13510

10. CTP:pyruvate 2-O-phosphotransferase (rxn00411_c0), EC 2.7.1.40
   H+ + Phosphoenolpyruvate + CDP => Pyruvate + CTP  (cytosol)
   Genes: KMAKEL_13510

11. UTP:pyruvate 2-O-phosphotransferase (rxn00460_c0), EC 2.7.1.40
   H+ + UDP + Phosphoenolpyruvate => Pyruvate + UTP  (cytosol)
   Genes: KMAKEL_13510

12. ITP:pyruvate 2-O-phosphotransferase (rxn00517_c0), EC 2.7.1.40
   H+ + Phosphoenolpyruvate + IDP => Pyruvate + ITP  (cytosol)
   Genes: KMAKEL_13510

13. dATP:pyruvate 2-O-phosphotransferase (rxn00840_c0), EC 2.7.1.40
   H+ + Phosphoenolpyruvate + dADP => Pyruvate + dATP  (cytosol)
   Genes: KMAKEL_13510

14. dGTP:pyruvate 2-O-phosphotransferase (rxn01354_c0), EC 2.7.1.40
   H+ + Phosphoenolpyruvate + dGDP => Pyruvate + dGTP  (cytosol)
   Genes: KMAKEL_13510

15. NTP:pyruvate O2-phosphotransferase (rxn01667_c0), EC 2.7.1.40
   H+ + Phosphoenolpyruvate + NDP => Pyruvate + NTP  (cytosol)
   Genes: KMAKEL_13510

16. Ethanol:NAD+ oxidoreductase (rxn00543_c0), EC 1.1.1.1
   NAD + Ethanol <=> H+ + NADH + Acetaldehyde  (cytosol)
   Genes: KMAKEL_11665

17. acetaldehyde:NAD+ oxidoreductase (CoA-acetylating) (rxn00171_c0), EC 1.2.1.10
   NAD + CoA + Acetaldehyde <=> H+ + NADH + Acetyl-CoA  (cytosol)
   Genes: KMAKEL_02460

18. acetyl-CoA:phosphate acetyltransferase (rxn00173_c0), EC 2.3.1.8
   Phosphate + Acetyl-CoA <=> CoA + Acetylphosphate  (cytosol)
   Genes: KMAKEL_00480

19. ATP:D-fructose 6-phosphotransferase (rxn00547_c0), EC 2.7.1.4
   ATP + D-Fructose => H+ + ADP + D-fructose-6-phosphate  (cytosol)
   Genes: KMAKEL_18120

20. Glycerol:NAD+ oxidoreductase (rxn00763_c0), EC 1.1.1.1
   NAD + Glycerol <=> H+ + NADH + D-Glyceraldehyde  (cytosol)
   Genes: KMAKEL_11665 or KMAKEL_16290

21. D-Glyceraldehyde-3-phosphate:NAD+ oxidoreductase(phosphorylating) (rxn00781_c0), EC 1.2.1.12
   Phosphate + NAD + Glyceraldehyde3-phosphate <=> H+ + NADH + 1,3-Bisphospho-D-glycerate  (cytosol)
   Genes: KMAKEL_15705

22. ATP:3-phospho-D-glycerate 1-phosphotransferase (rxn01100_c0), EC 2.7.2.3
   ATP + 3-Phosphoglycerate <=> ADP + 1,3-Bisphospho-D-glycerate  (cytosol)
   Genes: KMAKEL_15710

23. butanal:NAD+ oxidoreductase (CoA-acylating) (rxn00869_c0), EC 1.2.1.57
   NAD + CoA + Butanal <=> H+ + NADH + Butyryl-CoA  (cytosol)
   Genes: KMAKEL_02460 or KMAKEL_11665

24. 2,3-bisphospho-D-glycerate 2-phosphohydrolase (rxn01104_c0), EC 5.4.2.11, 3.1.3.13
   H2O + DPG => Phosphate + 2 H+ + 3-Phosphoglycerate  (cytosol)

25. 2-Phospho-D-glycerate 2,3-phosphomutase (rxn01106_c0), EC 5.4.2.12
   2-Phospho-D-glycerate <=> 3-Phosphoglycerate  (cytosol)
   Genes: KMAKEL_15750

26. D-Ribulose-5-phosphate 3-epimerase (rxn01116_c0), EC 5.1.3.1
   D-Ribulose5-phosphate <=> D-Xylulose5-phosphate  (cytosol)
   Genes: KMAKEL_12820

27. ATP:beta-D-glucose 6-phosphotransferase (rxn01169_c0), EC 2.7.1.1, 2.7.1.2
   beta-D-Glucose + ATP => H+ + ADP + beta-D-Glucose 6-phosphate  (cytosol)
   Genes: KMAKEL_04470

28. 6-Phospho-D-glucono-1,5-lactone lactonohydrolase (rxn01476_c0), EC 3.1.1.31
   H2O + 6-phospho-D-glucono-1-5-lactone => H+ + 6-Phospho-D-gluconate  (cytosol)
   Genes: KMAKEL_00605

29. Retinol:NAD+ oxidoreductase (rxn01530_c0), EC 1.1.1.1
   NAD + Retinol <=> H+ + NADH + Retinal  (cytosol)
   Genes: KMAKEL_11665

30. Propane-1,3-diol:NAD+ 1-oxidoreductase (rxn01710_c0), EC 1.1.1.1
   H+ + NADH + Propanal <=> NAD + Optal  (cytosol)
   Genes: KMAKEL_02405 or KMAKEL_07150 or KMAKEL_11665 or KMAKEL_13690 or KMAKEL_18440

31. Phenylethylalcohol:NAD+ oxidoreductase (rxn01902_c0), EC 1.1.1.1
   NAD + 2-phenylethanol <=> H+ + NADH + alpha-Tolualdehyde  (cytosol)
   Genes: KMAKEL_11665

32. 3-Mercaptolactate:NAD+ oxidoreductase (rxn02228_c0), EC 1.1.1.27
   NAD + 3-Mercaptolactate <=> H+ + NADH + Mercaptopyruvate  (cytosol)
   Genes: KMAKEL_20560

33. 3-Phospho-D-erythronate hydro-lyase (rxn02936_c0), EC 4.2.1.11
   3-Phospho-D-erythronate <=> H2O + Phosphoenol-4-deoxy-3-tetrulosonate  (cytosol)
   Genes: KMAKEL_01770 or KMAKEL_20325

34. 4-Hydroxyphenylethanol:NAD+ oxidoreductase (rxn02996_c0), EC 1.1.1.1
   NAD + Tyrosol <=> H+ + NADH + 4-Hydroxyphenylacetaldehyde  (cytosol)
   Genes: KMAKEL_11665

35. rxn03282 (rxn03282_c0), EC 1.1.1.1
   NAD + 5beta-Cholestane-3alpha,7alpha,26-triol <=> H+ + NADH + 3alpha,7alpha-Dihydroxy-5beta-cholestan-26-al  (cytosol)
   Genes: KMAKEL_11665

36. 3,4-Dihydroxyphenylethyleneglycol:NAD+ oxidoreductase (rxn03333_c0), EC 1.1.1.1
   NAD + 3,4-Dihydroxyphenylethyleneglycol <=> H+ + NADH + 3,4-Dihydroxymandelaldehyde  (cytosol)
   Genes: KMAKEL_11665

37. 3-Methylbutanol:NAD(P) oxidoreductase (rxn03955_c0), EC 1.1.1.1
   NAD + Isoamyl alcohol <=> H+ + NADH + 3-Methylbutanal  (cytosol)
   Genes: KMAKEL_11665

38. 1-hydroxymethylnaphthalene:NAD+ oxidoreductase (rxn04726_c0), EC 1.1.1.1
   NAD + 1-Naphthalenemethanol <=> H+ + NADH + 1-Naphthaldehyde  (cytosol)
   Genes: KMAKEL_11665

39. (2-naphthyl)methanol:NAD+ oxidoreductase (rxn04736_c0), EC 1.1.1.1
   NAD + (2-Naphthyl)methanol <=> H+ + NADH + 2-Naphthaldehyde  (cytosol)
   Genes: KMAKEL_11665

40. Trichloroethanol:NAD+ oxidoreductase (rxn04908_c0), EC 1.1.1.1
   H+ + NADH + Chloral hydrate => H2O + NAD + Trichloroethanol  (cytosol)
   Genes: KMAKEL_11665

41. alcophosphamide:NAD+ oxidoreductase (rxn11809_c0), EC 1.1.1.1
   H+ + NADH + Aldophosphamide <=> NAD + Alcophosphamide  (cytosol)
   Genes: KMAKEL_11665

42. 2-phenyl-1,3-propanediol monocarbamate:NAD+ oxidoreductase (rxn11834_c0), EC 1.1.1.1
   NAD + 2-Phenyl-1,3-propanediol monocarbamate <=> H+ + NADH + 3-Carbamoyl-2-phenylpropionaldehyde  (cytosol)
   Genes: KMAKEL_11665

43. 4-hydroxy-5-phenyltetrahydro-1,3-oxazin-2-one:NAD+ oxidoreductase (rxn11838_c0), EC 1.1.1.1
   NAD + 4-Hydroxy-5-phenyltetrahydro-1,3-oxazin-2-one <=> H+ + NADH + 5-Phenyl-1,3-oxazinane-2,4-dione  (cytosol)
   Genes: KMAKEL_11665

44. trans-3-Chloro-2-propene-1-ol:NAD+ oxidoreductase (rxn14054_c0), EC 1.1.1.1
   NAD + trans-3-Chloro-2-propene-1-ol <=> H+ + NADH + 3-Chloroallyl aldehyde  (cytosol)
   Genes: KMAKEL_11665

45. cis-3-Chloro-2-propene-1-ol:NAD+ oxidoreductase (rxn14089_c0), EC 1.1.1.1
   NAD + cis-3-Chloro-2-propene-1-ol <=> H+ + NADH + cis-3-Chloroallyl aldehyde  (cytosol)
   Genes: KMAKEL_11665

46. ATP:D-fructose 6-phosphotransferase (rxn15081_c0), EC 2.7.1.4
   ATP + D-Fructose => H+ + ADP + 6-O-phosphonato-beta-D-fructofuranose  (cytosol)
   Genes: KMAKEL_18120

47. alpha-D-Glucose 6-phosphate ketol-isomerase (rxn15364_c0), EC 5.3.1.9
   6-O-phosphonato-alpha-D-glucopyranose <=> 6-O-phosphonato-beta-D-fructofuranose  (cytosol)
   Genes: KMAKEL_10555

48. ATP:alpha-D-glucose 6-phosphotransferase (rxn15249_c0), EC 2.7.1.1, 2.7.1.2
   ATP + ALPHA-D-GLUCOSE => H+ + ADP + 6-O-phosphonato-alpha-D-glucopyranose  (cytosol)
   Genes: KMAKEL_04470

49. ATP:D-fructose 6-phosphotransferase (rxn15435_c0), EC 2.7.1.4
   ATP + FRUCTOSE => H+ + ADP + 6-O-phosphonato-beta-D-fructofuranose  (cytosol)
   Genes: KMAKEL_18120

Genes: KMAKEL_13510, KMAKEL_02460, KMAKEL_00480, KMAKEL_04470, KMAKEL_01770, KMAKEL_20325, KMAKEL_20560, KMAKEL_00295, KMAKEL_11665, KMAKEL_18120, KMAKEL_10555, KMAKEL_16290, KMAKEL_15705, KMAKEL_15710, KMAKEL_15750, KMAKEL_12820, KMAKEL_00605, KMAKEL_02405, KMAKEL_07150, KMAKEL_13690, KMAKEL_18440